benzoyl-CoA degradation I (aerobic) in Brevundimonas naejangsanensis
Subsystem of Brevundimonas-naejangsanensis (paromita98/RECONSTRUCTION-OF-GENOME-SCALE-METABOLIC-MODEL), a genome-scale metabolic model of Brevundimonas naejangsanensis. It holds 42 reactions and 5 genes.

reaction | equation | compartment | EC | gene rule | PMID
Succinyl-CoA:acetyl-CoA C-acyltransferase | CoA + 3-Oxoadipyl-CoA -> Acetyl-CoA + Succinyl-CoA | cytosol | 2.3.1.9, 2.3.1.16 | NZ_CP032707_1_1318063_1319265 or NZ_CP032707_1_649730_648540 | -
(S)-3-Hydroxybutanoyl-CoA:NAD+ oxidoreductase | NAD + (S)-3-Hydroxybutyryl-CoA <-> H+ + NADH + Acetoacetyl-CoA | cytosol | 1.1.1.35 | NZ_CP032707_1_191874_189739 or NZ_CP032707_1_851666_853837 | -
3-Hydroxypropionyl-CoA hydro-lyase | 3-Hydroxypropanoyl-CoA <-> H2O + Acrylyl-CoA | cytosol | 4.2.1.17 | NZ_CP032707_1_191874_189739 or NZ_CP032707_1_851666_853837 | -
3-Hydroxyisopentyl-CoA hydro-lyase | 3-Hydroxyisovaleryl-CoA <-> H2O + H+ + Dimethylacryloyl-CoA | cytosol | 4.2.1.17 | NZ_CP032707_1_191874_189739 or NZ_CP032707_1_851666_853837 | -
(S)-3-Hydroxydodecanoyl-CoA hydro-lyase | (S)-3-Hydroxydodecanoyl-CoA <-> H2O + (2E)-Dodecenoyl-CoA | cytosol | 4.2.1.17 | NZ_CP032707_1_191874_189739 or NZ_CP032707_1_851666_853837 | -
(2S,3S)-3-Hydroxy-2-methylbutanoyl-CoA hydro-liase | 2-methyl-3-hydroxy-butyryl-CoA <-> H2O + Tiglyl-CoA | cytosol | 4.2.1.17 | NZ_CP032707_1_191874_189739 or NZ_CP032707_1_851666_853837 | -
Enoyl-CoA-hydratase-1 | H2O + H+ + Tiglyl-CoA <-> 3-Hydroxy-2-methyl-butyryl-CoA | cytosol | 4.2.1.17 | NZ_CP032707_1_191874_189739 or NZ_CP032707_1_851666_853837 | -
(S)-3-Hydroxyisobutyryl-CoA hydro-lyase | H2O + Methacrylyl-CoA <-> (S)-3-Hydroxyisobutyryl-CoA | cytosol | 4.2.1.17 | NZ_CP032707_1_191874_189739 or NZ_CP032707_1_851666_853837 | -
(S)-3-Hydroxyhexadecanoyl-CoA:NAD+ oxidoreductase | NAD + (S)-3-Hydroxyhexadecanoyl-CoA <-> H+ + NADH + 3-Oxopalmitoyl-CoA | cytosol | 1.1.1.35 | NZ_CP032707_1_191874_189739 or NZ_CP032707_1_851666_853837 | -
(S)-3-Hydroxyhexadecanoyl-CoA hydro-lyase | (S)-3-Hydroxyhexadecanoyl-CoA <-> H2O + (2E)-Hexadecenoyl-CoA | cytosol | 4.2.1.17 | NZ_CP032707_1_191874_189739 or NZ_CP032707_1_851666_853837 | -
(S)-3-Hydroxydodecanoyl-CoA:NAD+ oxidoreductase | NAD + (S)-3-Hydroxydodecanoyl-CoA <-> H+ + NADH + 3-Oxododecanoyl-CoA | cytosol | 1.1.1.35 | NZ_CP032707_1_191874_189739 or NZ_CP032707_1_851666_853837 | -
(S)-Hydroxydecanoyl-CoA:NAD+ oxidoreductase | NAD + (S)-Hydroxydecanoyl-CoA <-> H+ + NADH + 3-Oxodecanoyl-CoA | cytosol | 1.1.1.35 | NZ_CP032707_1_191874_189739 or NZ_CP032707_1_851666_853837 | -
(S)-Hydroxydecanoyl-CoA hydro-lyase | (S)-Hydroxydecanoyl-CoA <-> H2O + (2E)-Decenoyl-CoA | cytosol | 4.2.1.17 | NZ_CP032707_1_191874_189739 or NZ_CP032707_1_851666_853837 | -
(S)-Hydroxyoctanoyl-CoA:NAD+ oxidoreductase | NAD + (S)-Hydroxyoctanoyl-CoA <-> H+ + NADH + 3-Oxooctanoyl-CoA | cytosol | 1.1.1.35 | NZ_CP032707_1_191874_189739 or NZ_CP032707_1_851666_853837 | -
(S)-Hydroxyoctanoyl-CoA hydro-lyase | (S)-Hydroxyoctanoyl-CoA <-> H2O + (2E)-Octenoyl-CoA | cytosol | 4.2.1.17 | NZ_CP032707_1_191874_189739 or NZ_CP032707_1_851666_853837 | -
(S)-Hydroxyhexanoyl-CoA:NAD+ oxidoreductase | NAD + (S)-Hydroxyhexanoyl-CoA <-> H+ + NADH + 3-Oxohexanoyl-CoA | cytosol | 1.1.1.35 | NZ_CP032707_1_191874_189739 or NZ_CP032707_1_851666_853837 | -
(S)-Hydroxyhexanoyl-CoA hydro-lyase | (S)-Hydroxyhexanoyl-CoA <-> H2O + (2E)-Hexenoyl-CoA | cytosol | 4.2.1.17 | NZ_CP032707_1_191874_189739 or NZ_CP032707_1_851666_853837 | -
3alpha,7alpha,24-trihydroxy-5beta-cholestanoyl-CoA:NAD+ oxidoreductase | NAD + 3alpha,7alpha,24-Trihydroxy-5beta-cholestanoyl-CoA <-> H+ + NADH + 3alpha,7alpha-Dihydroxy-5beta-24-oxocholestanoyl-CoA | cytosol | 1.1.1.35 | NZ_CP032707_1_191874_189739 or NZ_CP032707_1_851666_853837 | -
3alpha,7alpha,12alpha,24-tetrahydroxy-5beta-cholestanoyl-CoA:NAD+ oxidoreductase | NAD + 3alpha,7alpha,12alpha,24-Tetrahydroxy-5beta-cholestanoyl-CoA <-> H+ + NADH + 3alpha,7alpha,12alpha-Trihydroxy-5beta-24-oxocholestanoyl-CoA | cytosol | 1.1.1.35 | NZ_CP032707_1_191874_189739 or NZ_CP032707_1_851666_853837 | -
3alpha,7alpha,12alpha,24-tetrahydroxy-5beta-cholestanoyl-CoA:NAD+ oxidoreductase | NAD + (24R,25R)-3alpha,7alpha,12alpha,24-Tetrahydroxy-5beta-cholestan-26- oyl-CoA <-> H+ + NADH + 3alpha,7alpha,12alpha-Trihydroxy-5beta-24-oxocholestanoyl-CoA | cytosol | 1.1.1.35 | NZ_CP032707_1_191874_189739 or NZ_CP032707_1_851666_853837 | -
(3S)-3-Hydroxyacyl-CoA:NAD+ oxidoreductase | NAD + (Hydroxymethylphenyl)succinyl-CoA <-> H+ + NADH + Benzoylsuccinyl-CoA | cytosol | 1.1.1.35 | NZ_CP032707_1_191874_189739 or NZ_CP032707_1_851666_853837 | -
cis-2-Methyl-5-isopropylhexa-2,5-dienoyl-CoA hydro-lyase | H2O + cis-2-Methyl-5-isopropylhexa-2,5-dienoyl-CoA <-> 3-Hydroxy-2,6-dimethyl-5-methylene-heptanoyl-CoA | cytosol | 4.2.1.17 | NZ_CP032707_1_191874_189739 or NZ_CP032707_1_851666_853837 | -
trans-2-Methyl-5-isopropylhexa-2,5-dienoyl-CoA hydro-lyase | H2O + trans-2-Methyl-5-isopropylhexa-2,5-dienoyl-CoA <-> 3-Hydroxy-2,6-dimethyl-5-methylene-heptanoyl-CoA | cytosol | 4.2.1.17 | NZ_CP032707_1_191874_189739 or NZ_CP032707_1_851666_853837 | -
(S)-3-hydroxyacyl-CoA:NAD+ oxidoreductase | H+ + NADH + 3-Oxoadipyl-CoA -> NAD + (3S)-3-Hydroxyadipyl-CoA | cytosol | 1.1.1.35 | NZ_CP032707_1_191874_189739 or NZ_CP032707_1_851666_853837 | -
(3S)-3-hydroxyacyl-CoA hydro-lyase | H2O + 5-Carboxy-2-pentenoyl-CoA <-> H+ + (3S)-3-Hydroxyadipyl-CoA | cytosol | 4.2.1.17 | NZ_CP032707_1_191874_189739 or NZ_CP032707_1_851666_853837 | -
(3S)-3-Hydroxyacyl-CoA:NAD+ oxidoreductase | NAD + (S)-3-Hydroxyacyl-CoA <-> H+ + NADH + 3-Oxoacyl-CoA | cytosol | 1.1.1.35 | NZ_CP032707_1_191874_189739 or NZ_CP032707_1_851666_853837 | -
(3S)-3-Hydroxyacyl-CoA hydro-lyase | (S)-3-Hydroxyacyl-CoA <-> H2O + trans-2-Enoyl-CoA | cytosol | 4.2.1.17 | NZ_CP032707_1_191874_189739 or NZ_CP032707_1_851666_853837 | -
(3R)-3-Hydroxyacyl-CoA hydro-lyase | (R)-3-Hydroxyacyl-CoA <-> H2O + cis-2,3-Dehydroacyl-CoA | cytosol | 4.2.1.17 | NZ_CP032707_1_191874_189739 or NZ_CP032707_1_851666_853837 | -
(S)-3-Hydroxytetradecanoyl-CoA:NAD+ oxidoreductase | H+ + NADH + 3-Oxotetradecanoyl-CoA -> NAD + (S)-3-Hydroxytetradecanoyl-CoA | cytosol | 1.1.1.35 | NZ_CP032707_1_191874_189739 or NZ_CP032707_1_851666_853837 | -
(S)-3-Hydroxytetradecanoyl-CoA hydro-lyase | (S)-3-Hydroxytetradecanoyl-CoA <-> H2O + (2E)-Tetradecenoyl-CoA | cytosol | 4.2.1.17 | NZ_CP032707_1_191874_189739 or NZ_CP032707_1_851666_853837 | -
rxn07679 | 3-Hydroxy-OPC8-CoA <-> H2O + trans-2-Enoyl-OPC8-CoA | cytosol | 4.2.1.17 | NZ_CP032707_1_191874_189739 or NZ_CP032707_1_851666_853837 | -
rxn07680 | NAD + 3-Hydroxy-OPC8-CoA <-> H+ + NADH + 3-Oxo-OPC8-CoA | cytosol | 1.1.1.35 | NZ_CP032707_1_191874_189739 or NZ_CP032707_1_851666_853837 | -
rxn07683 | 3-Hydroxy-OPC6-CoA <-> H2O + trans-2-Enoyl-OPC6-CoA | cytosol | 4.2.1.17 | NZ_CP032707_1_191874_189739 or NZ_CP032707_1_851666_853837 | -
rxn07684 | NAD + 3-Hydroxy-OPC6-CoA <-> H+ + NADH + 3-Oxo-OPC6-CoA | cytosol | 1.1.1.35 | NZ_CP032707_1_191874_189739 or NZ_CP032707_1_851666_853837 | -
rxn07687 | 3-Hydroxy-OPC4-CoA <-> H2O + trans-2-Enoyl-OPC4-CoA | cytosol | 4.2.1.17 | NZ_CP032707_1_191874_189739 or NZ_CP032707_1_851666_853837 | -
rxn07688 | NAD + 3-Hydroxy-OPC4-CoA <-> H+ + NADH + 3-Oxo-OPC4-CoA | cytosol | 1.1.1.35 | NZ_CP032707_1_191874_189739 or NZ_CP032707_1_851666_853837 | -
3-hydroxy-5-methylhex-4-enoyl-CoA hydro-lyase | H2O + (2E)-5-Methylhexa-2,4-dienoyl-CoA <-> 3-Hydroxy-5-methylhex-4-enoyl-CoA | cytosol | 4.2.1.17 | NZ_CP032707_1_191874_189739 or NZ_CP032707_1_851666_853837 | -
3-hydroxy-5-methylhex-4-enoyl-CoA:NAD+ oxidoreductase | NAD + 3-Hydroxy-5-methylhex-4-enoyl-CoA <-> H+ + NADH + 5-Methyl-3-oxo-4-hexenoyl-CoA | cytosol | 1.1.1.35 | NZ_CP032707_1_191874_189739 or NZ_CP032707_1_851666_853837 | -
3-hydroxyacyl-CoA dehydratase (3-hydroxyoctadecanoyl-CoA) | (S)-3-Hydroxyoctadecanoyl-CoA <-> H2O + (2E)-Octadecenoyl-CoA | cytosol | 4.2.1.17 | NZ_CP032707_1_191874_189739 or NZ_CP032707_1_851666_853837 | -
3-hydroxyacyl-CoA dehydrogenase (3-oxooctadecanoyl-CoA) | NAD + (S)-3-Hydroxyoctadecanoyl-CoA -> H+ + NADH + 3-Oxostearoyl-CoA | cytosol | 1.1.1.35 | NZ_CP032707_1_191874_189739 or NZ_CP032707_1_851666_853837 | -
Enoyl-CoA hydratase | H2O + H+ + Methacrylyl-CoA <-> 3-Hydroxyisobutyryl-CoA | cytosol | 4.2.1.17 | NZ_CP032707_1_191874_189739 or NZ_CP032707_1_851666_853837 | -
3-Hydroxy-2-methylpropanoate:NAD+ oxidoreductase | NAD + (2R)-3-hydroxy-2-methylpropanoate <-> H+ + NADH + (2S)-2-methyl-3-oxopropanoate | cytosol | 1.1.1.35 | NZ_CP032707_1_191874_189739 or NZ_CP032707_1_851666_853837 or NZ_CP032707_1_2807763_2806885 | -